# Metabolic pathways - Methylobacterium aquaticum (part 7 of 10)
KEGG pathway maqu01100
Organism: Methylobacterium aquaticum (Prokaryotes > Bacteria > Alphaproteobacteria > Methylobacterium)
Genes are placed on KEGG's reference pathway by orthology. The organism may not use every step.

Further reactions
Ubiquinone + NADH + H+ => Ubiquinol + NAD+. Ubiquinone + NADH + H+ + 4 H+ <=> Ubiquinol + NAD+ + 4 H+ (R11945, EC 7.1.1.2). Catalysed by NADH-quinone oxidoreductase subunit A: nuoA (Maq22A_c02835); NADH-quinone oxidoreductase subunit B: nuoB (Maq22A_c02840); NADH-quinone oxidoreductase subunit C: nuoC (Maq22A_c02845); NADH-quinone oxidoreductase subunit D: nuoD (Maq22A_c02850); NADH-quinone oxidoreductase subunit E: nuoE (Maq22A_c02855); NADH-quinone oxidoreductase subunit F: nuoF (Maq22A_c02860); NADH-quinone oxidoreductase subunit G: nuoG (Maq22A_c02865); NADH-quinone oxidoreductase subunit H: nuoH (Maq22A_1p35760), nuoH (Maq22A_c02870); NADH-quinone oxidoreductase subunit I: nuoI (Maq22A_c02875); NADH-quinone oxidoreductase subunit J: nuoJ (Maq22A_c02880); NADH-quinone oxidoreductase subunit K: nuoK (Maq22A_1p35745), nuoK (Maq22A_c02885); NADH-quinone oxidoreductase subunit L: nuoL (Maq22A_1p35740), nuoL (Maq22A_c02890); NADH-quinone oxidoreductase subunit M: nuoM (Maq22A_1p35735), nuoM (Maq22A_c02895); NADH-quinone oxidoreductase subunit N: nuoN (Maq22A_1p35725), nuoN (Maq22A_c02900); NAD(P)H-quinone oxidoreductase subunit 3: nuoA (Maq22A_1p35765).
D-Ribose 5-phosphate <=> 5-Phospho-alpha-D-ribose 1-diphosphate. ATP + D-Ribose 5-phosphate <=> AMP + 5-Phospho-alpha-D-ribose 1-diphosphate (R01049, EC 2.7.6.1). Catalysed by ribose-phosphate pyrophosphokinase: prsA (Maq22A_c05445).
Thiosulfate <=> Sulfate. Thiosulfate + 5 H2O + 8 Ferricytochrome c <=> 2 Sulfate + 8 Ferrocytochrome c + 10 H+ (R10151). Catalysed by L-cysteine S-thiosulfotransferase: Maq22A_c24645; sulfur-oxidizing protein SoxY: Maq22A_c05255, Maq22A_c24640; sulfur-oxidizing protein SoxZ: Maq22A_c24635.
Hydrogen sulfide <=> Sulfur. Hydrogen sulfide + 2 Ferricytochrome c <=> Sulfur + 2 Ferrocytochrome c + 2 H+ (R09499, EC 1.8.2.3). Catalysed by sulfide dehydrogenase [flavocytochrome c] flavoprotein chain: hcaD (Maq22A_c24650); cytochrome subunit of sulfide dehydrogenase: Maq22A_c24655.
2-Oxoadipate <=> Glutaryl-CoA. 2-Oxoadipate + CoA + NAD+ <=> Glutaryl-CoA + CO2 + NADH + H+ (R01933, EC 1.2.1.-). Catalysed by dihydrolipoyl dehydrogenase: lpd; 2-oxoglutarate dehydrogenase E2 component (dihydrolipoamide succinyltransferase): aceF.
3-Dehydroshikimate <=> 3,4-Dihydroxybenzoate. 3-Dehydroshikimate <=> 3,4-Dihydroxybenzoate + H2O (R01627, EC 4.2.1.118). Catalysed by 3-dehydroshikimate dehydratase: Maq22A_c10220.
Malonyl-[acyl-carrier protein] + Hexadecanoyl-[acp] <=> 3-Oxostearoyl-[acp]. Hexadecanoyl-[acp] + Malonyl-[acyl-carrier protein] <=> 3-Oxostearoyl-[acp] + Acyl-carrier protein + CO2 (R07762, EC 2.3.1.179, 2.3.1.41). Catalysed by 3-oxoacyl-[acyl-carrier-protein] synthase I: fabB; 3-oxoacyl-[acyl-carrier-protein] synthase II: fabB.
3-Oxostearoyl-[acp] <=> (3R)-3-Hydroxyoctadecanoyl-[acyl-carrier protein]. 3-Oxostearoyl-[acp] + NADPH + H+ <=> (3R)-3-Hydroxyoctadecanoyl-[acyl-carrier protein] + NADP+ (R07763, EC 1.1.1.100). Catalysed by 3-oxoacyl-[acyl-carrier protein] reductase: fabG.
(3R)-3-Hydroxyoctadecanoyl-[acyl-carrier protein] <=> (2E)-Octadecenoyl-[acp]. (3R)-3-Hydroxyoctadecanoyl-[acyl-carrier protein] <=> (2E)-Octadecenoyl-[acp] + H2O (R07764, EC 2.3.1.-, 4.2.1.-). Catalysed by 3-hydroxyacyl-[acyl-carrier-protein] dehydratase: fabA.
(2E)-Octadecenoyl-[acp] <=> Octadecanoyl-[acyl-carrier protein]. (2E)-Octadecenoyl-[acp] + NADH + H+ <=> Octadecanoyl-[acyl-carrier protein] + NAD+ (R07765, EC 1.3.1.9). Catalysed by enoyl-[acyl-carrier protein] reductase I: fabI.
Retinol <=> Retinal. Retinol + NAD+ <=> Retinal + NADH + H+ (R02124, EC 1.1.1.1). Catalysed by S-(hydroxymethyl)glutathione dehydrogenase / alcohol dehydrogenase: adhC (Maq22A_c21490); alcohol dehydrogenase, propanol-preferring: adhP (Maq22A_2p42015), adhP (Maq22A_c21865).
CoA <=> Acyl-carrier protein. CoA + Apo-[acyl-carrier protein] <=> Adenosine 3',5'-bisphosphate + Acyl-carrier protein (R01625, EC 2.7.8.7, 2.7.8.-). Catalysed by holo-[acyl-carrier protein] synthase: acpS (Maq22A_c14125); 4'-phosphopantetheinyl transferase: sfp (Maq22A_c25630).
Pantetheine 4'-phosphate <=> Dephospho-CoA. Dephospho-CoA + H2O <=> Pantetheine 4'-phosphate + AMP (R03036, EC 3.6.1.9). Catalysed by nucleoside triphosphate diphosphatase: mazG (Maq22A_c17445).
Acetyl-CoA <=> Malonyl-CoA. Malonyl-CoA <=> Acetyl-CoA + CO2 (R00233, EC 4.1.1.9). Catalysed by malonyl-CoA decarboxylase: dctQ (Maq22A_1p34150).
Acetoacetyl-CoA <=> Acetoacetate. Succinyl-CoA + Acetoacetate <=> Succinate + Acetoacetyl-CoA (R00410, EC 2.8.3.5). Catalysed by 3-oxoacid CoA-transferase subunit A: atoD (Maq22A_c17100); 3-oxoacid CoA-transferase subunit B: atoA (Maq22A_c17105).
Acetoacetyl-CoA <=> (S)-3-Hydroxybutanoyl-CoA. (S)-3-Hydroxybutanoyl-CoA + NADP+ <=> Acetoacetyl-CoA + NADPH + H+ (R01976, EC 1.1.1.157). Catalysed by 3-hydroxybutyryl-CoA dehydrogenase: fadB.
(S)-3-Hydroxybutanoyl-CoA <=> (R)-3-Hydroxybutanoyl-CoA (R03276, EC 5.1.2.3). Catalysed by 3-hydroxyacyl-CoA dehydrogenase / enoyl-CoA hydratase / 3-hydroxybutyryl-CoA epimerase: fadB.
(R)-3-Hydroxybutanoyl-CoA <=> Poly-beta-hydroxybutyrate. n (R)-3-Hydroxybutanoyl-CoA <=> Poly-beta-hydroxybutyrate + n CoA (R04254, EC 2.3.1.304). Catalysed by poly[(R)-3-hydroxyalkanoate] polymerase subunit PhaC: phaC (Maq22A_c06395).
Poly-beta-hydroxybutyrate <=> (R)-3-((R)-3-Hydroxybutanoyloxy)butanoate. Poly-beta-hydroxybutyrate + H2O <=> Poly[(R)-3-hydroxybutanoate]x + (R)-3-((R)-3-Hydroxybutanoyloxy)butanoate (R05118, EC 3.1.1.75). Catalysed by poly(3-hydroxybutyrate) depolymerase: depA (Maq22A_c02990), depA (Maq22A_c27430).
3-Oxopropanoate <=> beta-Alanine. L-Alanine + 3-Oxopropanoate <=> Pyruvate + beta-Alanine (R00907, EC 2.6.1.18). Catalysed by beta-alanine--pyruvate transaminase: bioA (Maq22A_1p30555).
Methylmalonate <=> (R)-Methylmalonyl-CoA. Methylmalonate + CoA + ATP <=> (R)-Methylmalonyl-CoA + AMP + Diphosphate (R03383, EC 6.2.1.-). Catalysed by malonyl-CoA/methylmalonyl-CoA synthetase: caiC (Maq22A_1p34155).
Propanoyl-CoA <=> 2-Methylacetoacetyl-CoA. Propanoyl-CoA + Acetyl-CoA <=> CoA + 2-Methylacetoacetyl-CoA (R00927, EC 2.3.1.16). Catalysed by acetyl-CoA acyltransferase: paaJ.
Propanoyl-CoA <=> Enzyme N6-(S-propyldihydrolipoyl)lysine. Propanoyl-CoA + Enzyme N6-(dihydrolipoyl)lysine <=> CoA + Enzyme N6-(S-propyldihydrolipoyl)lysine (R10998, EC 2.3.1.168). Catalysed by 2-oxoisovalerate dehydrogenase E2 component (dihydrolipoyl transacylase): aceF.
2,5-Dichloro-4-oxohex-2-enedioate <=> 2,5-Dichloro-carboxymethylenebut-2-en-4-olide. 2,5-Dichloro-carboxymethylenebut-2-en-4-olide + H2O <=> 2,5-Dichloro-4-oxohex-2-enedioate (R06835, EC 3.1.1.45). Catalysed by carboxymethylenebutenolidase: Maq22A_c16080.
Fumarate <=> L-Aspartate. L-Aspartate <=> Fumarate + Ammonia (R00490, EC 4.3.1.1). Catalysed by aspartate ammonia-lyase: aspA (Maq22A_1p37895).
L-Glutamate <=> L-Glutamine. L-Glutamine + H2O <=> L-Glutamate + Ammonia (R00256, EC 3.5.1.2, 3.5.1.38, 6.3.5.5). Catalysed by glutaminase: glsA (Maq22A_c13120); carbamoyl-phosphate synthase large subunit: carB; carbamoyl-phosphate synthase small subunit: carA; glutamin-(asparagin-)ase: ansB (Maq22A_c08785); phosphoribosylformylglycinamidine synthase subunit PurQ / glutaminase: purL.
L-Glutamate <=> D-Glutamate (R00260, EC 5.1.1.3). Catalysed by glutamate racemase: murI (Maq22A_1p31900).
2-Oxoglutarate <=> L-Glutamate. 2 L-Glutamate + NADP+ <=> L-Glutamine + 2-Oxoglutarate + NADPH + H+ (R00114, EC 1.4.1.13). Catalysed by glutamate synthase (NADPH) large chain: gltB; glutamate synthase (NADPH) small chain: gltD.
L-Glutamate <=> (S)-1-Pyrroline-5-carboxylate. (S)-1-Pyrroline-5-carboxylate + NAD+ + 2 H2O <=> L-Glutamate + NADH + H+ (R00707, EC 1.2.1.88). Catalysed by RHH-type transcriptional regulator, proline utilization regulon repressor / proline dehydrogenase / delta 1-pyrroline-5-carboxylate dehydrogenase: putA.
2-Oxoglutarate <=> L-Glutamate. L-Glutamate + NAD+ + H2O <=> 2-Oxoglutarate + Ammonia + NADH + H+ (R00243, EC 1.4.1.2). Catalysed by glutamate dehydrogenase: Maq22A_c24540.
Glyoxylate <=> Glycolate. Glycolate + NADP+ <=> Glyoxylate + NADPH + H+ (R00465, EC 1.1.1.79). Catalysed by glyoxylate/hydroxypyruvate reductase: serA.
(4R)-4-Hydroxy-2-oxoglutarate <=> L-erythro-4-Hydroxyglutamate. L-erythro-4-Hydroxyglutamate + 2-Oxoglutarate <=> (4R)-4-Hydroxy-2-oxoglutarate + L-Glutamate (R05052, EC 2.6.1.1). Catalysed by aspartate aminotransferase: Maq22A_1p30620, Maq22A_c03480.
L-erythro-4-Hydroxyglutamate <=> L-1-Pyrroline-3-hydroxy-5-carboxylate. L-1-Pyrroline-3-hydroxy-5-carboxylate + NAD+ + 2 H2O <=> L-erythro-4-Hydroxyglutamate + NADH + H+ (R04444, EC 1.2.1.88). Catalysed by RHH-type transcriptional regulator, proline utilization regulon repressor / proline dehydrogenase / delta 1-pyrroline-5-carboxylate dehydrogenase: putA.
L-erythro-4-Hydroxyglutamate <=> L-1-Pyrroline-3-hydroxy-5-carboxylate. L-1-Pyrroline-3-hydroxy-5-carboxylate + NADP+ + 2 H2O <=> L-erythro-4-Hydroxyglutamate + NADPH + H+ (R04445, EC 1.2.1.88). Catalysed by RHH-type transcriptional regulator, proline utilization regulon repressor / proline dehydrogenase / delta 1-pyrroline-5-carboxylate dehydrogenase: putA.
L-erythro-4-Hydroxyglutamate <=> L-4-Hydroxyglutamate semialdehyde. L-erythro-4-Hydroxyglutamate + NADH + H+ <=> L-4-Hydroxyglutamate semialdehyde + NAD+ + H2O (R05051, EC 1.2.1.88). Catalysed by RHH-type transcriptional regulator, proline utilization regulon repressor / proline dehydrogenase / delta 1-pyrroline-5-carboxylate dehydrogenase: putA.
(4R)-4-Hydroxy-2-oxoglutarate <=> L-erythro-4-Hydroxyglutamate. D-Aspartate + (4R)-4-Hydroxy-2-oxoglutarate <=> Oxaloacetate + L-erythro-4-Hydroxyglutamate (R05053, EC 2.6.1.21). Catalysed by D-alanine transaminase: ilvE (Maq22A_1p30695).
Glyoxylate <=> Glycolate. Glycolate + Acceptor <=> Glyoxylate + Reduced acceptor (R00476, EC 1.1.99.14). Catalysed by glycolate dehydrogenase FAD-linked subunit: glcD; glycolate dehydrogenase FAD-binding subunit: glcD; glycolate dehydrogenase iron-sulfur subunit: glpC.
L-Serine + Glyoxylate <=> Glycine + Hydroxypyruvate. L-Serine + Pyruvate <=> Hydroxypyruvate + L-Alanine (R00585, EC 2.6.1.51). Catalysed by alanine-glyoxylate transaminase / serine-glyoxylate transaminase / serine-pyruvate transaminase: sga.
Pyridoxine <=> Pyridoxine phosphate. ATP + Pyridoxine <=> ADP + Pyridoxine phosphate (R01909, EC 2.7.1.35). Catalysed by pyridoxine kinase: pdxK (Maq22A_c01420).
Glycine <=> L-Threonine. L-Threonine <=> Glycine + Acetaldehyde (R00751, EC 4.1.2.48). Catalysed by threonine aldolase: gly1 (Maq22A_c22720).
Pyruvate <=> (S)-Lactate. (S)-Lactate + 2 Ferricytochrome c <=> Pyruvate + 2 Ferrocytochrome c + 2 H+ (R00196, EC 1.1.2.3). Catalysed by L-lactate dehydrogenase (cytochrome): lldD (Maq22A_c03770), lldD (Maq22A_c10970).
Acetate <=> Acetyl-CoA. ATP + Acetate + CoA <=> ADP + Acetyl-CoA + Orthophosphate (R00229, EC 6.2.1.13). Catalysed by acetate---CoA ligase (ADP-forming): Maq22A_1p31550, Maq22A_2p40415, Maq22A_2p41900, Maq22A_2p41980.
Acetate <=> Acetyl adenylate. ATP + Acetate <=> Diphosphate + Acetyl adenylate (R00316, EC 6.2.1.1). Catalysed by acetyl-CoA synthetase: acs.
Acetyl adenylate <=> Acetyl-CoA. Acetyl adenylate + CoA <=> AMP + Acetyl-CoA (R00236, EC 6.2.1.1). Catalysed by acetyl-CoA synthetase: acs.
Acetaldehyde <=> Acetate. Acetaldehyde + NAD+ + H2O <=> Acetate + NADH + H+ (R00710, EC 1.2.1.3). Catalysed by aldehyde dehydrogenase (NAD+): putA.
Acetaldehyde <=> Acetate. Acetaldehyde + NADP+ + H2O <=> Acetate + NADPH + H+ (R00711, EC 1.2.1.-). Catalysed by aldehyde dehydrogenase: putA (Maq22A_c22860).
Methylphosphonate <=> alpha-D-Ribose 1-methylphosphonate 5-triphosphate. ATP + Methylphosphonate <=> alpha-D-Ribose 1-methylphosphonate 5-triphosphate + Adenine (R10185, EC 2.7.8.37). Catalysed by alpha-D-ribose 1-methylphosphonate 5-triphosphate synthase subunit PhnL: phnL (Maq22A_c06565); alpha-D-ribose 1-methylphosphonate 5-triphosphate synthase subunit PhnI: phnI (Maq22A_c06545); alpha-D-ribose 1-methylphosphonate 5-triphosphate synthase subunit PhnH: phnH (Maq22A_c06540); alpha-D-ribose 1-methylphosphonate 5-triphosphate synthase subunit PhnG: phnG (Maq22A_c06535).
alpha-D-Ribose 1-methylphosphonate 5-triphosphate <=> alpha-D-Ribose 1-methylphosphonate 5-phosphate. alpha-D-Ribose 1-methylphosphonate 5-triphosphate + H2O <=> alpha-D-Ribose 1-methylphosphonate 5-phosphate + Diphosphate (R10186, EC 3.6.1.63). Catalysed by alpha-D-ribose 1-methylphosphonate 5-triphosphate diphosphatase: Maq22A_c06570.
alpha-D-Ribose 1-methylphosphonate 5-phosphate <=> alpha-D-Ribose 1,2-cyclic phosphate 5-phosphate. alpha-D-Ribose 1-methylphosphonate 5-phosphate + S-Adenosyl-L-methionine + Reduced acceptor <=> alpha-D-Ribose 1,2-cyclic phosphate 5-phosphate + Methane + L-Methionine + 5'-Deoxyadenosine + Acceptor (R10204, EC 4.7.1.1). Catalysed by alpha-D-ribose 1-methylphosphonate 5-phosphate C-P lyase: phnJ (Maq22A_c06550).
alpha-D-Ribose 1,2-cyclic phosphate 5-phosphate <=> D-Ribose 1,5-bisphosphate. alpha-D-Ribose 1,2-cyclic phosphate 5-phosphate + H2O <=> D-Ribose 1,5-bisphosphate (R10205, EC 3.1.4.55). Catalysed by phosphoribosyl 1,2-cyclic phosphate phosphodiesterase: phnP (Maq22A_c17155).
D-Ribose 1,5-bisphosphate <=> 5-Phospho-alpha-D-ribose 1-diphosphate. D-Ribose 1,5-bisphosphate + ATP <=> 5-Phospho-alpha-D-ribose 1-diphosphate + ADP (R06836, EC 2.7.4.23). Catalysed by ribose 1,5-bisphosphokinase: Maq22A_c06575.
Pyruvate <=> (R)-Lactate. (R)-Lactate + 2 Ferricytochrome c <=> Pyruvate + 2 Ferrocytochrome c + 2 H+ (R00197, EC 1.1.2.4). Catalysed by D-lactate dehydrogenase (cytochrome): glcD (Maq22A_1p34430), glcD (Maq22A_c11850).
Acetyl phosphate <=> Acetate. Acetyl phosphate + H2O <=> Acetate + Orthophosphate (R00317, EC 3.6.1.7). Catalysed by acylphosphatase: acyP (Maq22A_c26045).
Pyruvate <=> Acetyl-CoA. Pyruvate + CoA + NAD+ <=> Acetyl-CoA + CO2 + NADH + H+ (R00209, EC 1.2.1.104). Catalysed by pyruvate dehydrogenase E1 component subunit alpha: acoA (Maq22A_c17000); pyruvate dehydrogenase E1 component subunit beta: acoB (Maq22A_c16995); pyruvate dehydrogenase E1 component: aceE (Maq22A_c00520), aceE (Maq22A_c13030); dihydrolipoyl dehydrogenase: lpd; pyruvate dehydrogenase E2 component (dihydrolipoyllysine-residue acetyltransferase): aceF (Maq22A_c13025), aceF (Maq22A_c16980).
Pyruvate <=> (R)-Lactate. (R)-Lactate + NAD+ <=> Pyruvate + NADH + H+ (R00704, EC 1.1.1.28). Catalysed by D-lactate dehydrogenase (quinone): glcD (Maq22A_c17965).
Pyruvate <=> L-Cysteine. L-Cysteine + H2O <=> Hydrogen sulfide + Pyruvate + Ammonia (R00782, EC 4.4.1.13). Catalysed by cysteine-S-conjugate beta-lyase: metC.
L-Cystine <=> Thiocysteine. L-Cystine + H2O <=> Pyruvate + Ammonia + Thiocysteine (R02408, EC 4.4.1.13). Catalysed by cysteine-S-conjugate beta-lyase: metC.
L-Cysteate <=> 3-Sulfopyruvate. L-Cysteate + 2-Oxoglutarate <=> 3-Sulfopyruvate + L-Glutamate (R02433, EC 2.6.1.1). Catalysed by aspartate aminotransferase: Maq22A_1p30620, Maq22A_c03480.
Pyruvate <=> D-Alanine. D-Alanine + 2-Oxoglutarate <=> Pyruvate + D-Glutamate (R01148, EC 2.6.1.21). Catalysed by D-alanine transaminase: ilvE.
D-Alanine <=> D-Alanyl-D-alanine. ATP + 2 D-Alanine <=> ADP + Orthophosphate + D-Alanyl-D-alanine (R01150, EC 6.3.2.4). Catalysed by D-alanine-D-alanine ligase: ddlA (Maq22A_c22425).
Pyruvate <=> D-Alanine. D-Amino acid + Pyruvate <=> 2-Oxo acid + D-Alanine (R01344, EC 2.6.1.21). Catalysed by D-alanine transaminase: ilvE.
Pyruvate <=> Mercaptopyruvate. Mercaptopyruvate + Thioredoxin <=> Hydrogen sulfide + Pyruvate + Thioredoxin disulfide (R03105, EC 2.8.1.2). Catalysed by thiosulfate/3-mercaptopyruvate sulfurtransferase: sseA (Maq22A_c17725), sseA (Maq22A_c22825).
Pyruvate <=> Acetate. Pyruvate + Ubiquinone + H2O <=> Acetate + Ubiquinol + CO2 (R03145, EC 1.2.5.1). Catalysed by pyruvate dehydrogenase (quinone): ilvB (Maq22A_1p31690).
3-Sulfinylpyruvate <=> 3-Sulfino-L-alanine. 3-Sulfino-L-alanine + 2-Oxoglutarate <=> 3-Sulfinylpyruvate + L-Glutamate (R02619, EC 2.6.1.1). Catalysed by aspartate aminotransferase: Maq22A_1p30620, Maq22A_c03480.
L-Cysteine + [Enzyme]-cysteine <=> [Enzyme]-S-sulfanylcysteine. [Enzyme]-cysteine + L-Cysteine <=> [Enzyme]-S-sulfanylcysteine + L-Alanine (R07460, EC 2.8.1.7). Catalysed by cysteine desulfurase: nifS (Maq22A_c16300).
Taurine <=> Sulfoacetaldehyde. Taurine + Pyruvate <=> Sulfoacetaldehyde + L-Alanine (R05652, EC 2.6.1.77). Catalysed by taurine-pyruvate aminotransferase: bioA (Maq22A_c21465).
Pyruvate <=> (R)-Lactate. (R)-Lactate + Quinone <=> Pyruvate + Hydroquinone (R11591, EC 1.1.5.12). Catalysed by D-lactate dehydrogenase (quinone): glcD.
Mercaptopyruvate <=> L-Cysteine. L-Cysteine + 2-Oxoglutarate <=> Mercaptopyruvate + Glutamate (R00896, EC 2.6.1.1). Catalysed by aspartate aminotransferase: Maq22A_1p30620, Maq22A_c03480.
Phosphoenolpyruvate <=> Pyruvate. Nucleoside triphosphate + Pyruvate <=> NDP + Phosphoenolpyruvate (R02320, EC 2.7.1.40). Catalysed by pyruvate kinase: pykF.
Oxaloacetate <=> L-Aspartate. L-Aspartate + H2O + Oxygen <=> Oxaloacetate + Ammonia + Hydrogen peroxide (R00357, EC 1.4.3.16). Catalysed by L-aspartate oxidase: nadB.
Glyoxylate <=> Glycolate. Glycolate + NAD+ <=> Glyoxylate + NADH + H+ (R00717, EC 1.1.1.26, 1.1.1.29). Catalysed by glyoxylate reductase: ldhA; glycerate dehydrogenase: hprA.
2-Oxoglutarate <=> Succinyl-CoA. 2-Oxoglutarate + CoA + NAD+ <=> Succinyl-CoA + CO2 + NADH + H+ (R08549, EC 1.2.1.105). Catalysed by 2-oxoglutarate dehydrogenase E1 component: sucA; dihydrolipoyl dehydrogenase: lpd; 2-oxoglutarate dehydrogenase E2 component (dihydrolipoamide succinyltransferase): aceF.
D-Glutamate <=> D-Glutamine. D-Glutamine + H2O <=> D-Glutamate + Ammonia (R01579, EC 3.5.1.2, 3.5.1.38). Catalysed by glutaminase: glsA; glutamin-(asparagin-)ase: ansB; phosphoribosylformylglycinamidine synthase subunit PurQ / glutaminase: purL.
(3S)-Citramalyl-CoA <=> (S)-2-Methylmalate. Succinyl-CoA + (S)-2-Methylmalate <=> Succinate + (3S)-Citramalyl-CoA (R03154, EC 2.8.3.22). Catalysed by itaconate CoA-transferase: caiB (Maq22A_c12690).
Succinate semialdehyde <=> 2,4-Dihydroxyhept-2-enedioate. Succinate semialdehyde + Pyruvate <=> 2,4-Dihydroxyhept-2-enedioate (R01647, EC 4.1.2.52). Catalysed by 4-hydroxy-2-oxoheptanedioate aldolase: hpcH (Maq22A_c05880), hpcH (Maq22A_c07790), hpcH (Maq22A_c27390).
4-Hydroxybutanoic acid <=> Succinate semialdehyde. 4-Hydroxybutanoic acid + NAD+ <=> Succinate semialdehyde + NADH + H+ (R01644, EC 1.1.1.61). Catalysed by 4-hydroxybutyrate dehydrogenase: eutG (Maq22A_1p34110), eutG (Maq22A_c07255).
2-Hydroxy-6-oxoocta-2,4,7-trienoate <=> 3-Vinylcatechol. 3-Vinylcatechol + Oxygen <=> 2-Hydroxy-6-oxoocta-2,4,7-trienoate (R05404, EC 1.13.11.2). Catalysed by catechol 2,3-dioxygenase: Maq22A_c27670.
2-Methylpropanoyl-CoA <=> 2-Methylprop-2-enoyl-CoA. 2-Methylpropanoyl-CoA + Acceptor <=> 2-Methylprop-2-enoyl-CoA + Reduced acceptor (R02661, EC 1.3.8.1, 1.3.8.7). Catalysed by butyryl-CoA dehydrogenase: caiA; acyl-CoA dehydrogenase: caiA, Maq22A_2p40320.
2-Methylprop-2-enoyl-CoA <=> (S)-3-Hydroxyisobutyryl-CoA. 2-Methylprop-2-enoyl-CoA + H2O <=> (S)-3-Hydroxyisobutyryl-CoA (R04224, EC 4.2.1.17). Catalysed by enoyl-CoA hydratase: caiD; 3-hydroxyacyl-CoA dehydrogenase / enoyl-CoA hydratase / 3-hydroxybutyryl-CoA epimerase: fadB.
(S)-3-Hydroxyisobutyrate <=> (S)-Methylmalonate semialdehyde. (S)-3-Hydroxyisobutyrate + NAD+ <=> (S)-Methylmalonate semialdehyde + NADH + H+ (R05066, EC 1.1.1.31). Catalysed by 3-hydroxyisobutyrate dehydrogenase: mmsB (Maq22A_1p37805), mmsB (Maq22A_c12595).
(S)-Methylmalonate semialdehyde <=> Propanoyl-CoA. (S)-Methylmalonate semialdehyde + CoA + NAD+ <=> Propanoyl-CoA + CO2 + NADH + H+ (R00935, EC 1.2.1.27). Catalysed by malonate-semialdehyde dehydrogenase (acetylating) / methylmalonate-semialdehyde dehydrogenase: putA.
(S)-Methylmalonate semialdehyde <=> Methylmalonate. (S)-Methylmalonate semialdehyde + NAD+ + H2O <=> Methylmalonate + NADH + H+ (R03869, EC 1.2.1.3). Catalysed by aldehyde dehydrogenase (NAD+): putA.
(S)-Methylmalonate semialdehyde <=> L-3-Aminoisobutanoate. L-Alanine + (S)-Methylmalonate semialdehyde <=> Pyruvate + L-3-Aminoisobutanoate (R04187, EC 2.6.1.18). Catalysed by beta-alanine--pyruvate transaminase: bioA.
2-Methylpropanoyl-CoA <=> [Dihydrolipoyllysine-residue (2-methylpropanoyl)transferase] S-(2-methylpropanoyl)dihydrolipoyllysine. 2-Methylpropanoyl-CoA + Enzyme N6-(dihydrolipoyl)lysine <=> CoA + [Dihydrolipoyllysine-residue (2-methylpropanoyl)transferase] S-(2-methylpropanoyl)dihydrolipoyllysine (R02662, EC 2.3.1.168). Catalysed by 2-oxoisovalerate dehydrogenase E2 component (dihydrolipoyl transacylase): aceF.
(9Z,12Z,15Z)-Octadecatrienoic acid <=> Phosphatidylcholine. Phosphatidylcholine + H2O <=> 2-Acyl-sn-glycero-3-phosphocholine + (9Z,12Z,15Z)-Octadecatrienoic acid (R07860, EC 3.1.1.32). Catalysed by cGAMP-activated phospholipase: Maq22A_c14330.
D-Phenylalanine <=> Phenylpyruvate. D-Phenylalanine + H2O + Quinone <=> Phenylpyruvate + Ammonia + Hydroquinone (R01374, EC 1.4.5.1). Catalysed by D-amino-acid dehydrogenase: dadA (Maq22A_c01040), dadA (Maq22A_c21520).
Phenylpyruvate <=> 2-Hydroxyphenylacetate. Phenylpyruvate + Oxygen <=> 2-Hydroxyphenylacetate + CO2 (R01372, EC 1.13.11.27). Catalysed by 4-hydroxyphenylpyruvate dioxygenase: Maq22A_c01290.
D-Phenylalanine <=> Phenylpyruvate. D-Phenylalanine + 2-Oxoglutarate <=> Phenylpyruvate + D-Glutamate (R01582, EC 2.6.1.21). Catalysed by D-alanine transaminase: ilvE.
2-Phenylacetamide <=> Phenylacetic acid. 2-Phenylacetamide + H2O <=> Phenylacetic acid + Ammonia (R02540, EC 3.5.1.4). Catalysed by amidase: gatA (Maq22A_1p33135), Maq22A_2p40260, gatA (Maq22A_c23980).
3-Fumarylpyruvate <=> Fumarate + Pyruvate. 3-Fumarylpyruvate + H2O <=> Fumarate + Pyruvate (R01085, EC 3.7.1.20). Catalysed by fumarylpyruvate hydrolase: mhpD (Maq22A_c19395).
L-Phenylalanine <=> 2-Phenylacetamide. L-Phenylalanine + Oxygen <=> 2-Phenylacetamide + CO2 (R00698, EC 1.11.1.21). Catalysed by catalase-peroxidase: katG (Maq22A_c09060).
L-Phenylalanine <=> Phenethylamine. L-Phenylalanine <=> Phenethylamine + CO2 (R00699, EC 4.1.1.28). Catalysed by aromatic-L-amino-acid/L-tryptophan decarboxylase: gadB.
Ferulate <=> Feruloyl-CoA. Ferulate + CoA + ATP <=> Feruloyl-CoA + Products of ATP breakdown (R05744, EC 6.2.1.34). Catalysed by trans-feruloyl-CoA synthase: caiC (Maq22A_c00760).
4-Coumaryl alcohol <=> p-Hydroxyphenyl lignin (R04007, EC 1.11.1.21). Catalysed by catalase-peroxidase: katG.
Coniferyl alcohol <=> Guaiacyl lignin (R02596, EC 1.11.1.21). Catalysed by catalase-peroxidase: katG.
Sinapyl alcohol <=> Syringyl lignin (R03919, EC 1.11.1.21). Catalysed by catalase-peroxidase: katG.
Itaconate <=> Itaconyl-CoA. ATP + Itaconate + CoA <=> ADP + Orthophosphate + Itaconyl-CoA (R02404, EC 6.2.1.5). Catalysed by succinyl-CoA synthetase alpha subunit: sucD; succinyl-CoA synthetase beta subunit: sucC.
Itaconate <=> Itaconyl-CoA. Succinyl-CoA + Itaconate <=> Succinate + Itaconyl-CoA (R02407, EC 2.8.3.-). Catalysed by itaconate CoA-transferase: caiB.
D-Fructose 6-phosphate <=> D-Fructose 1,6-bisphosphate. Diphosphate + D-Fructose 6-phosphate <=> Orthophosphate + D-Fructose 1,6-bisphosphate (R00764, EC 2.7.1.90). Catalysed by diphosphate-dependent phosphofructokinase: pfkA (Maq22A_c04320).
D-Ribulose <=> Ribitol. Ribitol + NAD+ <=> D-Ribulose + NADH + H+ (R01895, EC 1.1.1.56). Catalysed by ribitol 2-dehydrogenase: Maq22A_1p32190, Maq22A_c21550.
GTP <=> GMP. GTP + H2O <=> GMP + Diphosphate (R00426, EC 3.6.1.9). Catalysed by nucleoside triphosphate diphosphatase: mazG.
GTP <=> Guanosine 3'-diphosphate 5'-triphosphate. ATP + GTP <=> AMP + Guanosine 3'-diphosphate 5'-triphosphate (R00429, EC 2.7.6.5). Catalysed by GTP diphosphokinase / guanosine-3',5'-bis(diphosphate) 3'-diphosphatase: spoT (Maq22A_c21235); GTP pyrophosphokinase: Maq22A_c04065.
Guanosine 3'-diphosphate 5'-triphosphate <=> Guanosine 3',5'-bis(diphosphate). Guanosine 3'-diphosphate 5'-triphosphate + H2O <=> Guanosine 3',5'-bis(diphosphate) + Orthophosphate (R03409, EC 3.6.1.11, 3.6.1.40). Catalysed by exopolyphosphatase / guanosine-5'-triphosphate,3'-diphosphate pyrophosphatase: gppA (Maq22A_c00050), gppA (Maq22A_c26245).
Guanosine 3',5'-bis(diphosphate) <=> GDP. Guanosine 3',5'-bis(diphosphate) + H2O <=> GDP + Diphosphate (R00336, EC 3.1.7.2). Catalysed by GTP diphosphokinase / guanosine-3',5'-bis(diphosphate) 3'-diphosphatase: spoT.
GDP <=> GTP. GTP + Pyruvate <=> GDP + Phosphoenolpyruvate (R00430, EC 2.7.1.40). Catalysed by pyruvate kinase: pykF.
GTP <=> 3',5'-Cyclic GMP. GTP <=> 3',5'-Cyclic GMP + Diphosphate (R00434, EC 4.6.1.1). Catalysed by adenylate cyclase: cyaA (Maq22A_1p35375), cyaA (Maq22A_c02040), fdx (Maq22A_c02950), Maq22A_c13280, cyaA (Maq22A_c17900), cyaA (Maq22A_c24790), cyaA (Maq22A_c28175), cyaA (Maq22A_c28465).
Guanine <=> GMP. GMP + Diphosphate <=> Guanine + 5-Phospho-alpha-D-ribose 1-diphosphate (R01229, EC 2.4.2.22, 2.4.2.8). Catalysed by hypoxanthine phosphoribosyltransferase: hpt (Maq22A_c01145); xanthine phosphoribosyltransferase: apt (Maq22A_1p32850).
Xanthine <=> Xanthosine 5'-phosphate. Xanthosine 5'-phosphate + Diphosphate <=> Xanthine + 5-Phospho-alpha-D-ribose 1-diphosphate (R02142, EC 2.4.2.22, 2.4.2.8). Catalysed by hypoxanthine phosphoribosyltransferase: hpt; xanthine phosphoribosyltransferase: apt.
Xanthosine 5'-phosphate <=> Xanthosine. Xanthosine 5'-phosphate + H2O <=> Xanthosine + Orthophosphate (R02719, EC 3.1.3.5). Catalysed by 5'/3'-nucleotidase: surE; 5'-nucleotidase / UDP-sugar diphosphatase: ushA.
Xanthosine <=> Xanthine. Xanthosine + Orthophosphate <=> Xanthine + alpha-D-Ribose 1-phosphate (R02297, EC 2.4.2.1). Catalysed by purine-nucleoside phosphorylase: pnp.
dGTP <=> dGMP. dGTP + H2O <=> dGMP + Diphosphate (R01855, EC 3.6.1.-). Catalysed by XTP/dITP diphosphohydrolase: Maq22A_c15365.
dGTP <=> Deoxyguanosine. dGTP + H2O <=> Deoxyguanosine + Triphosphate (R01856, EC 3.1.5.1). Catalysed by dGTPase: dgt (Maq22A_1p37835).
Deoxyguanosine <=> dGMP. dGMP + H2O <=> Deoxyguanosine + Orthophosphate (R01968, EC 3.1.3.5, 3.1.3.89). Catalysed by 5'/3'-nucleotidase: surE; 5'-nucleotidase: Maq22A_3p50055, Maq22A_c16810; 5'-nucleotidase / UDP-sugar diphosphatase: ushA.
Deoxyguanosine <=> Guanine. Deoxyguanosine + Orthophosphate <=> Guanine + 2-Deoxy-D-ribose 1-phosphate (R01969, EC 2.4.2.1). Catalysed by purine-nucleoside phosphorylase: pnp.
Dihydrofolate <=> Folate. Dihydrofolate + NAD+ <=> Folate + NADH + H+ (R02235, EC 1.5.1.3). Catalysed by dihydrofolate reductase: folA.
Folate <=> Tetrahydrofolate. Tetrahydrofolate + 2 NAD+ <=> Folate + 2 NADH + 2 H+ (R00937, EC 1.5.1.3). Catalysed by dihydrofolate reductase: folA.
Tetrahydrofolate <=> 10-Formyltetrahydrofolate. 10-Formyltetrahydrofolate + H2O <=> Formate + Tetrahydrofolate (R00944, EC 3.5.1.10). Catalysed by formyltetrahydrofolate deformylase: purU (Maq22A_c18565).
Folinic acid <=> 5,10-Methenyltetrahydrofolate. ATP + Folinic acid + H+ <=> ADP + Orthophosphate + 5,10-Methenyltetrahydrofolate (R02301, EC 6.3.3.2). Catalysed by 5-formyltetrahydrofolate cyclo-ligase: Maq22A_c10030.
Tetrahydrofolate <=> 10-Formyltetrahydrofolate. L-Methionyl-tRNA + 10-Formyltetrahydrofolate <=> Tetrahydrofolate + N-Formylmethionyl-tRNA (R03940, EC 2.1.2.9). Catalysed by methionyl-tRNA formyltransferase: fmt (Maq22A_c04910), fmt (Maq22A_c09550), fmt (Maq22A_c22350), fmt (Maq22A_c25180).
Tetrahydrofolate <=> 5,10-Methenyltetrahydrofolate. 5'-Phosphoribosylglycinamide + 5,10-Methenyltetrahydrofolate + H2O <=> 5'-Phosphoribosyl-N-formylglycinamide + Tetrahydrofolate (R04326, EC 2.1.2.2). Catalysed by phosphoribosylglycinamide formyltransferase 1: purN.
Folate <=> Tetrahydrofolate. Tetrahydrofolate + 2 NADP+ <=> Folate + 2 NADPH + 2 H+ (R00940, EC 1.5.1.3). Catalysed by dihydrofolate reductase: folA.
